Nucleotide Salvage Pathway in an organism or community that the file does not name
Subsystem of SRR9205560.asm1 (Gibbons-Lab/2021_microbiome_course_data), a genome-scale metabolic model of an organism or community that the file does not name. It holds 118 reactions and 58 genes.
The model file names no subsystems; reactions are grouped by the subsystem or pathway that their identifiers have in BiGG, VMH, KEGG or MetaCyc, so a group may be only a fragment of its pathway.

- 3 CMP + H2O -> Cytidine + Phosphate in the periplasm. 3'-nucleotidase (CMP) (periplasm) (EC 3.1.3.6), encoded by k141_63_141. Rhea 27894, 27895; KEGG R02370; MetaNetX MNXR94934.
- 3 AMP + H2O -> Adenosine + Phosphate in the periplasm. 3'-nucleotidase (AMP) (periplasm) (EC 3.1.3.6), encoded by k141_63_141. Rhea 27898, 27899; KEGG R01562; MetaNetX MNXR94935.
- AMP + ATP <-> 2 ADP in the cytosol. Adenylate kinase (EC 2.7.4.3), encoded by k141_73_58. Rhea 12973, 12974; KEGG R00127; MetaNetX MNXR95450.
- AMP + GTP <-> ADP + GDP in the cytosol. Adentylate kinase (GTP) (EC 2.7.4.10, 2.7.4.4), encoded by k141_73_58. Rhea 29863, 29864; MetaNetX MNXR95452.
- ATP -> CAMP + Diphosphate in the cytosol. Adenylate cyclase (EC 4.6.1.1), no gene assigned. Rhea 15389, 15390; KEGG R00089; MetaNetX MNXR95444.
- CAMP + H2O -> AMP + H+ in the cytosol. 3',5'-cyclic-nucleotide phosphodiesterase (EC 3.1.4.17, 3.1.4.53), encoded by k141_108_70. Rhea 25277, 25278; KEGG R00191; MetaNetX MNXR95886.
- ADPribose + H2O -> AMP + 2 H+ + Alpha-D-Ribose 5-phosphate in the cytosol. ADPribose diphosphatase (EC 3.6.1.13), encoded by k141_52_288. MetaNetX MNXR95480.
- AMP + H2O -> Adenine + Alpha-D-Ribose 5-phosphate in the cytosol. AMP nucleosidase (EC 3.2.2.4), encoded by k141_80_261. MetaNetX MNXR95827.
- Adenine + 5-Phospho-alpha-D-ribose 1-diphosphate -> AMP + Diphosphate in the cytosol. Adenine phosphoribosyltransferase (EC 2.4.2.7, 2.4.2.8), encoded by k141_125_376 or k141_156_296 or k141_73_59 or k141_9_87. Rhea 16609, 16610; KEGG R00190; MetaNetX MNXR95482.
- Adenosine + Phosphate <-> Adenine + Alpha-D-Ribose 1-phosphate in the cytosol. Purine-nucleoside phosphorylase (Adenosine) (EC 2.4.2.1), encoded by k141_168_14 or k141_95_74. Rhea 27642, 27643; KEGG R01561; MetaNetX MNXR103343.
- Deoxyadenosine + Phosphate <-> 2-Deoxy-D-ribose 1-phosphate + Adenine in the cytosol. Purine-nucleoside phosphorylase (Deoxyadenosine) (EC 2.4.2.1), encoded by k141_168_14 or k141_95_74. Rhea 27742, 27743; KEGG R02557; MetaNetX MNXR103344.
- Deoxyuridine + Phosphate <-> 2-Deoxy-D-ribose 1-phosphate + Uracil in the cytosol. Deoxyuridine phosphorylase (EC 2.4.2.1, 2.4.2.2, 2.4.2.3, 2.4.2.4), encoded by k141_168_14 or k141_95_74. Rhea 22824, 22825; KEGG R02484; MetaNetX MNXR97818.
- Deoxyguanosine + Phosphate <-> 2-Deoxy-D-ribose 1-phosphate + Guanine in the cytosol. Purine-nucleoside phosphorylase (Deoxyguanosine) (EC 2.4.2.1, 2.4.2.4), encoded by k141_168_14 or k141_95_74. Rhea 27738, 27739; KEGG R01969; MetaNetX MNXR103346.
- Deoxyinosine + Phosphate <-> 2-Deoxy-D-ribose 1-phosphate + Hypoxanthine in the cytosol. Purine-nucleoside phosphorylase (Deoxyinosine) (EC 2.4.2.1, 2.4.2.4), encoded by k141_168_14 or k141_95_74. Rhea 27750, 27751; KEGG R02748; MetaNetX MNXR103348.
- Phosphate + Thymidine <-> 2-Deoxy-D-ribose 1-phosphate + Thymine in the cytosol. Thymidine phosphorylase (EC 2.4.2.2, 2.4.2.4), encoded by k141_95_74. Rhea 16037, 16038; KEGG R01570; MetaNetX MNXR104887.
- Hypoxanthine + 5-Phospho-alpha-D-ribose 1-diphosphate -> IMP + Diphosphate in the cytosol. Hypoxanthine phosphoribosyltransferase (Hypoxanthine) (EC 2.4.2.8), encoded by k141_73_59. Rhea 17973, 17974; KEGG R01132; MetaNetX MNXR100752.
- H2O + IMP -> Inosine + Phosphate in the cytosol. 5'-nucleotidase (IMP) (EC 3.1.3.5, 3.1.3.99), encoded by k141_63_141. Rhea 27718, 27719; KEGG R01126; MetaNetX MNXR102030.
- Inosine + Phosphate <-> Hypoxanthine + Alpha-D-Ribose 1-phosphate in the cytosol. Purine-nucleoside phosphorylase (Inosine) (EC 2.4.2.1, 2.4.2.15), encoded by k141_168_14 or k141_95_74. Rhea 27646, 27647; KEGG R01863; MetaNetX MNXR103347.
- Guanosine + Phosphate <-> Guanine + Alpha-D-Ribose 1-phosphate in the cytosol. Purine-nucleoside phosphorylase (Guanosine) (EC 2.4.2.1, 2.4.2.15), encoded by k141_168_14 or k141_95_74. Rhea 13233, 13234; KEGG R02147; MetaNetX MNXR103345.
- Guanine + H2O + H+ -> Ammonium + Xanthine in the cytosol. Guanine deaminase (EC 3.5.4.3), encoded by k141_13_38. Rhea 14665, 14666; KEGG R01676; MetaNetX MNXR100464.
- Phosphate + Xanthosine <-> Alpha-D-Ribose 1-phosphate + Xanthine in the cytosol. Purine-nucleoside phosphorylase (Xanthosine) (EC 2.4.2.-, 2.4.2.1), encoded by k141_95_74. Rhea 27638, 27639; KEGG R02297; MetaNetX MNXR103349.
- 5-Phospho-alpha-D-ribose 1-diphosphate + Xanthine -> Diphosphate + Xanthosine 5'-phosphate in the cytosol. Xanthine phosphoribosyltransferase (EC 2.4.2.22, 2.4.2.8), encoded by k141_73_59 or k141_9_87. Rhea 10800, 10801; KEGG R02142; MetaNetX MNXR105243.
- H2O + Xanthosine 5'-phosphate -> Phosphate + Xanthosine in the cytosol. 5'-nucleotidase (XMP) (EC 3.1.3.5), encoded by k141_156_57 or k141_63_141. Rhea 28530, 28531; KEGG R02719; MetaNetX MNXR102029.
- Guanine + 5-Phospho-alpha-D-ribose 1-diphosphate -> GMP + Diphosphate in the cytosol. Guanine phosphoribosyltransferase (EC 2.4.2.22, 2.4.2.7, 2.4.2.8), encoded by k141_125_376 or k141_156_296 or k141_73_59. Rhea 25424, 25425; KEGG R01229; MetaNetX MNXR100409.
- ATP + GMP <-> ADP + GDP in the cytosol. Guanylate kinase (GMP:ATP) (EC 2.7.4.8), encoded by k141_80_12. Rhea 20780, 20781; KEGG R00332; MetaNetX MNXR100144.
- GMP + H2O -> Guanosine + Phosphate in the cytosol. 5'-nucleotidase (GMP) (EC 3.1.3.5), encoded by k141_156_57 or k141_63_141. Rhea 27714, 27715; KEGG R01227; MetaNetX MNXR100381.
- 5,6-dihydrouracil + NAD+ <-> H+ + NADH + Uracil in the cytosol. Dihydrouracil dehydrogenase (NAD) (EC 1.3.1.1), encoded by k141_35_61. Rhea 20189, 20190; KEGG R00977; MetaNetX MNXR97816.
- 5-Phospho-alpha-D-ribose 1-diphosphate + Uracil -> Diphosphate + UMP in the cytosol. Uracil phosphoribosyltransferase (EC 2.4.2.9), encoded by k141_52_357. Rhea 13017, 13018; KEGG R00966; MetaNetX MNXR105142.
- H2O + UMP -> Phosphate + Uridine in the cytosol. 5'-nucleotidase (UMP) (EC 3.1.3.5), encoded by k141_156_57 or k141_63_141. Rhea 29359, 29360; KEGG R00963; MetaNetX MNXR102032.
- ATP + Uridine -> ADP + H+ + UMP in the cytosol. Uridine kinase  ATPUridine (EC 2.7.1.213, 2.7.1.48), encoded by k141_156_86 or k141_60_10. Rhea 16825, 16826; KEGG R00964; MetaNetX MNXR105162.
- ATP + UMP <-> ADP + UDP in the cytosol. UMP kinase (EC 2.7.4.14, 2.7.4.22, 2.7.4.4), encoded by k141_106_20 or k141_35_59 or k141_80_126 or (k141_106_20 and k141_80_126). Rhea 24400, 24401; KEGG R00158; MetaNetX MNXR105118.
- GTP + Uridine -> GDP + H+ + UMP in the cytosol. Uridine kinase (GTP:Uridine) (EC 2.7.1.48), encoded by k141_156_86 or k141_60_10. Rhea 27650, 27651; KEGG R00968; MetaNetX MNXR105163.
- 2 ATP + H+ -> P1,P4-Bis(5'-adenosyl) tetraphosphate + Diphosphate in the cytosol. Ap4A synthetase (EC 2.7.7), encoded by k141_106_207 or k141_137_166. Rhea 34935, 34936; MetaNetX MNXR95858.
- P1,P4-Bis(5'-adenosyl) tetraphosphate + H2O -> 2 ADP + 2 H+ in the cytosol. Ap4A hydrolase (EC 3.6.1.41), no gene assigned. Rhea 24252, 24253; KEGG R00125; MetaNetX MNXR95856.
- ATP + H2O + H+ -> ITP + Ammonium in the cytosol. ATP amine hydrolysis (spontaneous) (EC 3.5.4.17, 3.5.4.18), spontaneous (no gene). Rhea 13037, 13038; KEGG R00088; MetaNetX MNXR96130.
- AMP + ITP <-> ADP + IDP in the cytosol. Adentylate kinase (ITP), encoded by k141_73_58. Rhea 29867, 29868; MetaNetX MNXR95453.
- H2O + ITP -> H+ + IDP + Phosphate in the cytosol. Nucleoside-triphosphatase (ITP) (EC 3.6.1.5), encoded by k141_106_10. Rhea 28330, 28331; KEGG R00719; MetaNetX MNXR100892.
- H2O + ITP -> H+ + IMP + Diphosphate in the cytosol. Nucleoside triphosphate pyrophosphorylase (itp) (EC 3.6.1.-, 3.6.1.8, 3.6.1.9), encoded by k141_126_38 or k141_156_150. Rhea 29399, 29400; KEGG R00720; MetaNetX MNXR102056.
- Cytosine + H2O + H+ -> Ammonium + Uracil in the cytosol. Cytosine deaminase (EC 3.5.4.1), encoded by k141_106_28. Rhea 20605, 20606; KEGG R00974; MetaNetX MNXR96927.
- ATP + CMP <-> ADP + CDP in the cytosol. Cytidylate kinase (CMP) (EC 2.7.4.14, 2.7.4.25), encoded by k141_35_59 or k141_80_126. Rhea 11600, 11601; KEGG R00512; MetaNetX MNXR97047.
- ATP + CDP <-> ADP + CTP in the cytosol. Nucleoside-diphosphate kinase (ATP:CDP) (EC 2.7.4.6), encoded by k141_63_240 or k141_73_58. Rhea 25237, 25238; KEGG R00570; MetaNetX MNXR101936.
- CTP + H2O -> CDP + H+ + Phosphate in the cytosol. Nucleoside-triphosphatase (CTP) (EC 3.6.1.15, 3.6.1.5), encoded by k141_106_10. Rhea 29387, 29388; KEGG R00569; MetaNetX MNXR102045.
- CDP + H+ + Phosphoenolpyruvate -> CTP + Pyruvate in the cytosol. Pyruvate kinase(4) (EC 2.7.1.40), encoded by k141_52_238. KEGG R00572; MetaNetX MNXR103373.
- CTP + H2O -> CMP + H+ + Diphosphate in the cytosol. Nucleoside triphosphate pyrophosphorylase (ctp) (EC 3.6.1.65, 3.6.1.8, 3.6.1.9), encoded by k141_126_38 or k141_63_171. Rhea 27762, 27763; KEGG R00515; MetaNetX MNXR102053.
- CTP + Reduced thioredoxin -> DCTP + H2O + Oxidized thioredoxin in the cytosol. Ribonucleoside triphosphate reductase  CTP (EC 1.17.4.2), encoded by k141_106_43 or k141_80_28. KEGG R02022; MetaNetX MNXR104076.
- DCTP + H2O + H+ -> DUTP + Ammonium in the cytosol. DCTP deaminase (EC 3.5.4.13), encoded by k141_35_45. Rhea 22680, 22681; KEGG R02325; MetaNetX MNXR97201.
- DUTP + H2O -> DUMP + H+ + Diphosphate in the cytosol. DUTP diphosphatase (EC 3.6.1.-, 3.6.1.23, 3.6.1.9), encoded by k141_125_119 or k141_126_38. Rhea 10248, 10249; KEGG R02100; MetaNetX MNXR97822.
- DUMP + H2O -> Deoxyuridine + Phosphate in the cytosol. 5'-nucleotidase (dUMP) (EC 3.1.3.5, 3.1.3.89), encoded by k141_156_57 or k141_63_141. Rhea 29355, 29356; KEGG R02102; MetaNetX MNXR102028.
- ATP + Deoxyuridine -> ADP + DUMP + H+ in the cytosol. Deoxyuridine kinase (ATP:Deoxyuridine) (EC 2.7.1.145, 2.7.1.21), encoded by k141_114_62. Rhea 28206, 28207; KEGG R02099; MetaNetX MNXR97817.
- DUMP + 5,10-Methylenetetrahydrofolate -> 7,8-Dihydrofolate + DTMP in the cytosol. Thymidylate synthase (EC 2.1.1.45), encoded by k141_80_105. Rhea 12104, 12105; KEGG R02101; MetaNetX MNXR104889.
- ATP + DTMP <-> ADP + DTDP in the cytosol. DTMP kinase (EC 2.7.4.12, 2.7.4.13, 2.7.4.9), no gene assigned. Rhea 13517, 13518; KEGG R02094; MetaNetX MNXR97804.
- ATP + DTDP <-> ADP + DTTP in the cytosol. Nucleoside-diphosphate kinase (ATP:dTDP) (EC 2.7.4.6), encoded by k141_63_240 or k141_73_58. Rhea 27682, 27683; KEGG R02093; MetaNetX MNXR101937.
- DTTP + H2O -> DTMP + H+ + Diphosphate in the cytosol. Nucleoside triphosphate pyrophosphorylase (dttp) (EC 3.6.1.19, 3.6.1.9), encoded by k141_126_38 or k141_166_55. Rhea 28534, 28535; KEGG R11323; MetaNetX MNXR97809.
- DTMP + H2O -> Phosphate + Thymidine in the cytosol. 5'-nucleotidase (dTMP) (EC 3.1.3.35, 3.1.3.5, 3.1.3.89), encoded by k141_156_57 or k141_63_141. Rhea 11080, 11081; KEGG R01569; MetaNetX MNXR102035.
- ATP + Thymidine -> ADP + DTMP + H+ in the cytosol. Thymidine kinase (ATP:thymidine) (EC 2.7.1.145, 2.7.1.21), encoded by k141_114_62. Rhea 19129, 19130; KEGG R01567; MetaNetX MNXR104885.
- ATP + DUMP <-> ADP + DUDP in the cytosol. Uridylate kinase (dUMP) (EC 2.7.4.13, 2.7.4.4, 2.7.4.9), encoded by k141_106_20 or k141_80_126. Rhea 30655, 30656; KEGG R02098; MetaNetX MNXR105160.
- ATP + DUDP <-> ADP + DUTP in the cytosol. Nucleoside-diphosphate kinase (ATP:dUDP) (EC 2.7.4.6), encoded by k141_63_240 or k141_73_58. Rhea 28582, 28583; KEGG R02331; MetaNetX MNXR101938.
- ATP + DCDP <-> ADP + DCTP in the cytosol. Nucleoside-diphosphate kinase (ATP:dCDP) (EC 2.7.4.6), encoded by k141_63_240 or k141_73_58. Rhea 27678, 27679; KEGG R02326; MetaNetX MNXR101939.
- DCTP + H2O -> DCMP + H+ + Diphosphate in the cytosol. Nucleoside triphosphate pyrophosphorylase (dctp) (EC 3.6.1.12, 3.6.1.65, 3.6.1.9), encoded by k141_126_38 or k141_63_171. Rhea 22636, 22637; KEGG R01668; MetaNetX MNXR97203.
- ATP + DCMP <-> ADP + DCDP in the cytosol. Cytidylate kinase (dCMP) (EC 2.7.4.13, 2.7.4.14, 2.7.4.25), encoded by k141_80_126. Rhea 25094, 25095; KEGG R01665; MetaNetX MNXR97053.
- DCMP + H2O -> Deoxycytidine + Phosphate in the cytosol. 5'-nucleotidase (dCMP) (EC 3.1.3.5, 3.1.3.89), encoded by k141_156_57 or k141_63_141. Rhea 29363, 29364; KEGG R01664; MetaNetX MNXR102033.
- Deoxycytidine + H2O + H+ -> Deoxyuridine + Ammonium in the cytosol. Deoxycytidine deaminase (EC 3.5.4.5), encoded by k141_35_45. Rhea 13433, 13434; KEGG R02485; MetaNetX MNXR97207.
- CTP + Flavodoxin (reduced) - obsolete -> DCTP + Flavodoxin (oxidized) - obsolete + H2O in the cytosol. Ribonucleoside-triphosphate reductase (CTP) (flavodoxin), encoded by k141_80_28 or (k141_137_71 and k141_80_28) or (k141_13_33 and k141_80_28). MetaNetX MNXR104077.
- CDP + Reduced thioredoxin -> DCDP + H2O + Oxidized thioredoxin in the cytosol. Ribonucleoside-diphosphate reductase (CDP) (EC 1.17.4.1), encoded by k141_106_102 or k141_106_43 or k141_137_10 or k141_60_47 or k141_85_44 or (k141_106_43 and k141_85_44) or (k141_60_47 and k141_85_44). KEGG R02024; MetaNetX MNXR104064.
- 2 GTP -> Cyclic diguanosine monophosphate + 2 Diphosphate in the cytosol. Diguanylate cyclase, encoded by k141_107_11 or k141_121_2 or k141_137_280 or k141_137_78 or k141_141_44. MetaNetX MNXR97353.
- GTP + 2 H2O -> GMP + 2 H+ + 2 Phosphate in the cytosol. GTP diphosphohydrolase (EC 3.6.1.5), encoded by k141_63_146. MetaNetX MNXR100458.
- GTP + H2O + H+ -> Ammonium + XTP in the cytosol. GTP amine hydrolysis (spontaneous), spontaneous (no gene). MetaNetX MNXR100459.
- H2O + XTP -> H+ + Diphosphate + Xanthosine 5'-phosphate in the cytosol. Nucleoside triphosphate pyrophosphorylase (xtp) (EC 3.6.1.-, 3.6.1.66), encoded by k141_126_38 or k141_156_150. Rhea 28610, 28611; KEGG R02720; MetaNetX MNXR102051.
- GTP -> 3',5'-Cyclic GMP + Diphosphate in the cytosol. Guanylate cyclase (EC 4.6.1.1, 4.6.1.2), encoded by k141_137_78. Rhea 13665, 13666; KEGG R00434; MetaNetX MNXR100463.
- 3',5'-Cyclic GMP + H2O -> GMP + H+ in the cytosol. 3',5'-cyclic-nucleotide phosphodiesterase (EC 3.1.4.17, 3.1.4.35), encoded by k141_108_70. Rhea 16957, 16958; KEGG R01234; MetaNetX MNXR100078.
- 5-Phosphoguanylyl(3->5)guanosine + H2O -> 2 GMP + H+ in the cytosol. Linear diguanylate phosphodiesterase, no gene assigned. MetaNetX MNXR101036.
- ATP + GDP <-> ADP + GTP in the cytosol. Nucleoside-diphosphate kinase (ATP:GDP) (EC 2.7.4.6), encoded by k141_63_240 or k141_73_58. Rhea 27686, 27687; KEGG R00330; MetaNetX MNXR96119.
- ATP + UDP <-> ADP + UTP in the cytosol. Nucleoside-diphosphate kinase (ATP:UDP) (EC 2.7.4.6), encoded by k141_63_240 or k141_73_58. Rhea 25098, 25099; KEGG R00156; MetaNetX MNXR101935.
- H2O + UTP -> H+ + Diphosphate + UMP in the cytosol. Nucleoside triphosphate pyrophosphorylase (utp) (EC 3.6.1.8, 3.6.1.9), encoded by k141_126_38 or k141_166_55. Rhea 29395, 29396; KEGG R00662; MetaNetX MNXR102055.
- Reduced thioredoxin + UTP -> DUTP + H2O + Oxidized thioredoxin in the cytosol. Ribonucleoside triphosphate reductase  UTP (EC 1.17.4.2), encoded by k141_106_43 or k141_80_28. KEGG R02023; MetaNetX MNXR104079.
- Flavodoxin (reduced) - obsolete + UTP -> DUTP + Flavodoxin (oxidized) - obsolete + H2O in the cytosol. Ribonucleoside-triphosphate reductase (UTP) (flavodoxin), encoded by k141_80_28 or (k141_137_71 and k141_80_28) or (k141_13_33 and k141_80_28). MetaNetX MNXR104080.
- ATP + H+ + Nicotinate D-ribonucleotide <-> Deamino-NAD+ + Diphosphate in the cytosol. Nicotinate-nucleotide adenylyltransferase (EC 2.7.7.1, 2.7.7.18), encoded by k141_80_11. Rhea 22860, 22861; KEGG R03005; MetaNetX MNXR101978.
- H2O + Xanthosine 5'-phosphate -> Phosphate + Xanthosine in the periplasm. 5'-nucleotidase (XMP) (EC 3.1.3.5), encoded by k141_156_57. Rhea 28530, 28531; KEGG R02719; MetaNetX MNXR102029.
- DIMP C10H12N4O7P + H2O -> Deoxyinosine + Phosphate in the periplasm. 5'-nucleotidase (dIMP) (periplasm), encoded by k141_156_57. Rhea 29383, 29384; MetaNetX MNXR102031.
- DUMP + H2O -> Deoxyuridine + Phosphate in the periplasm. 5'-nucleotidase (dUMP) (EC 3.1.3.5, 3.1.3.89), encoded by k141_156_57. Rhea 29355, 29356; KEGG R02102; MetaNetX MNXR102028.
- H2O + UMP -> Phosphate + Uridine in the periplasm. 5'-nucleotidase (UMP) (EC 3.1.3.5), encoded by k141_156_57. Rhea 29359, 29360; KEGG R00963; MetaNetX MNXR102032.
- DCMP + H2O -> Deoxycytidine + Phosphate in the periplasm. 5'-nucleotidase (dCMP) (EC 3.1.3.5, 3.1.3.89), encoded by k141_156_57. Rhea 29363, 29364; KEGG R01664; MetaNetX MNXR102033.
- CMP + H2O -> Cytidine + Phosphate in the cytosol. 5'-nucleotidase (CMP) (EC 3.1.3.5, 3.1.3.91), encoded by k141_156_57 or k141_63_141. Rhea 29367, 29368; KEGG R00511; MetaNetX MNXR102034.
- ATP + Cytidine -> ADP + CMP + H+ in the cytosol. ATP:cytidine 5'-phosphotransferase (EC 2.7.1.213, 2.7.1.48), encoded by k141_156_86 or k141_60_10. Rhea 24674, 24675; KEGG R00513; MetaNetX MNXR97041.
- Cytidine + GTP -> CMP + GDP + H+ in the cytosol. Cytidine kinase (GTP) (EC 2.7.1.213, 2.7.1.48), encoded by k141_156_86 or k141_60_10. Rhea 28162, 28163; KEGG R00517; MetaNetX MNXR97042.
- DTMP + H2O -> Phosphate + Thymidine in the periplasm. 5'-nucleotidase (dTMP) (EC 3.1.3.35, 3.1.3.5, 3.1.3.89), encoded by k141_156_57. Rhea 11080, 11081; KEGG R01569; MetaNetX MNXR102035.
- DAMP + H2O -> Deoxyadenosine + Phosphate in the periplasm. 5'-nucleotidase (dAMP) (EC 3.1.3.5, 3.1.3.89), encoded by k141_156_57. Rhea 29371, 29372; KEGG R02088; MetaNetX MNXR102036.
- AMP + H2O -> Adenosine + Phosphate in the cytosol. 5'-nucleotidase (AMP) (EC 3.1.3.5), encoded by k141_156_57 or k141_63_141. Rhea 29375, 29376; KEGG R00183; MetaNetX MNXR102037.
- Adenosine + H2O + H+ -> Inosine + Ammonium in the cytosol. Adenosine deaminase (EC 3.5.4.4), encoded by k141_106_28. Rhea 24408, 24409; KEGG R01560; MetaNetX MNXR95432.
- Adenosine + ATP -> ADP + AMP + H+ in the cytosol. Adenosine kinase (EC 2.7.1.20, 2.7.1.74), encoded by k141_52_347 or k141_73_58. Rhea 20824, 20825; KEGG R00185; MetaNetX MNXR95456.
- DGMP + H2O -> Deoxyguanosine + Phosphate in the periplasm. 5'-nucleotidase (dGMP) (EC 3.1.3.5, 3.1.3.89), encoded by k141_156_57. Rhea 29379, 29380; KEGG R01968; MetaNetX MNXR102038.
- GTP + H2O -> GDP + H+ + Phosphate in the cytosol. Nucleoside-triphosphatase (GTP) (EC 3.6.1.15, 3.6.1.5, 3.6.5.1, 3.6.5.2, 3.6.5.3, 3.6.5.4, 3.6.5.5, 3.6.5.6), encoded by k141_106_10 or k141_106_3 or k141_118_52 or k141_125_66 or k141_63_126 or (k141_106_80 and k141_118_52 and k141_118_64 and k141_156_150). Rhea 19669, 19670; KEGG R00335; MetaNetX MNXR102043.
- GTP + H2O -> GMP + H+ + Diphosphate in the cytosol. Nucleoside triphosphate pyrophosphorylase (gtp) (EC 3.6.1.-, 3.6.1.8, 3.6.1.9), encoded by k141_126_38 or k141_52_288. Rhea 29391, 29392; KEGG R00426; MetaNetX MNXR102052.
- ATP + H2O -> AMP + H+ + Diphosphate in the cytosol. Nucleoside triphosphate pyrophosphorylase (atp) (EC 3.6.1.8, 3.6.1.9), encoded by k141_126_38. Rhea 14245, 14246; KEGG R00087; MetaNetX MNXR102054.
- GTP + H2O -> Guanosine + Inorganic triphosphate in the cytosol. Nucleoside triphosphate tripolyhydrolase, encoded by k141_125_118. Rhea 30559, 30560; MetaNetX MNXR102058.
- H+ + Phosphoenolpyruvate + UDP -> Pyruvate + UTP in the cytosol. Pyruvate kinase(2) (EC 2.7.1.40), encoded by k141_52_238. KEGG R00659; MetaNetX MNXR103372.
- GDP + H+ + Phosphoenolpyruvate -> GTP + Pyruvate in the cytosol. Pyruvate kinase(3) (EC 2.7.1.40), encoded by k141_52_238. Rhea 30295, 30296; KEGG R00430; MetaNetX MNXR100460.
- ADP + Reduced thioredoxin -> DADP + H2O + Oxidized thioredoxin in the cytosol. Ribonucleoside-diphosphate reductase (ADP) (EC 1.17.4.1), encoded by k141_106_102 or k141_106_43 or k141_137_10 or k141_60_47 or k141_85_44 or (k141_106_43 and k141_85_44) or (k141_60_47 and k141_85_44). KEGG R02017; MetaNetX MNXR104060.
- ATP + DAMP <-> ADP + DADP in the cytosol. Deoxyadenylate kinase (EC 2.7.4.11, 2.7.4.13, 2.7.4.3), encoded by k141_73_58. Rhea 23100, 23101; KEGG R01547; MetaNetX MNXR96117.
- ATP + DADP <-> ADP + DATP in the cytosol. Nucleoside-diphosphate kinase (ATP:dADP) (EC 2.7.4.6), encoded by k141_63_240 or k141_73_58. Rhea 27674, 27675; KEGG R01137; MetaNetX MNXR101940.
- DATP + H2O + H+ -> DITP(4-) + Ammonium in the cytosol. DATP amine hydrolysis (spontaneous), spontaneous (no gene). MetaNetX MNXR97174.
- DITP(4-) + H2O -> DIDP; 2'-deoxyinosine-5'-diphosphate(3-) + H+ + Phosphate in the cytosol. Nucleoside-triphosphatase (dITP), encoded by k141_156_150. Rhea 30859, 30860; MetaNetX MNXR102040.
- DITP(4-) + H2O -> DIMP C10H12N4O7P + H+ + Diphosphate in the cytosol. Nucleoside triphosphate pyrophosphorylase (ditp) (EC 3.6.1.-, 3.6.1.66), encoded by k141_126_38 or k141_156_150. Rhea 28342, 28343; KEGG R03531; MetaNetX MNXR102050.
- DIMP C10H12N4O7P + H2O -> Deoxyinosine + Phosphate in the cytosol. 5'-nucleotidase (dIMP), encoded by k141_63_141. Rhea 29383, 29384; MetaNetX MNXR102031.
- DATP + H2O -> DAMP + H+ + Diphosphate in the cytosol. Nucleoside triphosphate pyrophosphorylase (datp) (EC 3.6.1.19, 3.6.1.9), encoded by k141_126_38. Rhea 28334, 28335; MetaNetX MNXR97173.
- DAMP + H2O -> Deoxyadenosine + Phosphate in the cytosol. 5'-nucleotidase (dAMP) (EC 3.1.3.5, 3.1.3.89), encoded by k141_156_57 or k141_63_141. Rhea 29371, 29372; KEGG R02088; MetaNetX MNXR102036.
- Deoxyadenosine + H2O + H+ -> Deoxyinosine + Ammonium in the cytosol. Deoxyadenosine deaminase (EC 3.5.4.4), encoded by k141_106_28. Rhea 28190, 28191; KEGG R02556; MetaNetX MNXR97076.
- GDP + Reduced thioredoxin -> DGDP + H2O + Oxidized thioredoxin in the cytosol. Ribonucleoside-diphosphate reductase (GDP) (EC 1.17.4.1), encoded by k141_106_102 or k141_106_43 or k141_137_10 or k141_60_47 or k141_85_44 or (k141_106_43 and k141_85_44) or (k141_60_47 and k141_85_44). KEGG R02019; MetaNetX MNXR104062.
- ATP + DGMP <-> ADP + DGDP in the cytosol. Deoxyguanylate kinase (dGMP:ATP) (EC 2.7.4.12, 2.7.4.13, 2.7.4.8), encoded by k141_80_12. Rhea 12697, 12698; KEGG R02090; MetaNetX MNXR97320.
- ATP + DGDP <-> ADP + DGTP in the cytosol. Nucleoside-diphosphate kinase (ATP:dGDP) (EC 2.7.4.6), encoded by k141_63_240 or k141_73_58. Rhea 27690, 27691; KEGG R01857; MetaNetX MNXR96118.
- DGTP + H2O -> DGMP + H+ + Diphosphate in the cytosol. Nucleoside triphosphate pyrophosphorylase (dgtp) (EC 3.6.1.-, 3.6.1.19, 3.6.1.9), encoded by k141_126_38 or k141_52_288. Rhea 28362, 28363; KEGG R01855; MetaNetX MNXR102049.
- DGMP + H2O -> Deoxyguanosine + Phosphate in the cytosol. 5'-nucleotidase (dGMP) (EC 3.1.3.5, 3.1.3.89), encoded by k141_156_57 or k141_63_141. Rhea 29379, 29380; KEGG R01968; MetaNetX MNXR102038.
- DGTP + H2O -> Deoxyguanosine + Inorganic triphosphate in the cytosol. Nucleoside triphosphate tripolyhydrolase (EC 3.1.5.1), encoded by k141_125_118. Rhea 15193, 15194; KEGG R01856; MetaNetX MNXR102057.
- Reduced thioredoxin + UDP -> DUDP + H2O + Oxidized thioredoxin in the cytosol. Ribonucleoside-diphosphate reductase (UDP) (EC 1.17.4.1), encoded by k141_106_102 or k141_106_43 or k141_137_10 or k141_60_47 or k141_85_44 or (k141_106_43 and k141_85_44) or (k141_60_47 and k141_85_44). KEGG R02018; MetaNetX MNXR104066.
- ATP + Reduced thioredoxin -> DATP + H2O + Oxidized thioredoxin in the cytosol. Ribonucleoside triphosphate reductase  ATP (EC 1.17.4.2), encoded by k141_106_43 or k141_80_28. KEGG R02014; MetaNetX MNXR104070.
- ATP + Flavodoxin (reduced) - obsolete -> DATP + Flavodoxin (oxidized) - obsolete + H2O in the cytosol. Ribonucleoside-triphosphate reductase (ATP) (flavodoxin), encoded by k141_80_28 or (k141_137_71 and k141_80_28) or (k141_13_33 and k141_80_28). MetaNetX MNXR104071.
- GTP + Reduced thioredoxin -> DGTP + H2O + Oxidized thioredoxin in the cytosol. Ribonucleoside triphosphate reductase  GTP (EC 1.17.4.2), encoded by k141_106_43 or k141_80_28. KEGG R02020; MetaNetX MNXR104073.
- Flavodoxin (reduced) - obsolete + GTP -> DGTP + Flavodoxin (oxidized) - obsolete + H2O in the cytosol. Ribonucleoside-triphosphate reductase (GTP) (flavodoxin), encoded by k141_80_28 or (k141_137_71 and k141_80_28) or (k141_13_33 and k141_80_28). MetaNetX MNXR104074.